AGORA2 Salmonella enterica subsp enterica serovar Typhimurium str STm9: Methane metabolism
Organism: Salmonella enterica subsp enterica serovar Typhimurium str STm9
6 reactions and 7 genes.

reaction | equation | compartment | EC | gene rule | PMID
D-arabino-3-Hexulose 6-phosphate formaldehyde-lyase | formaldehyde + D-ribulose 5-phosphate(2-) <-> D-arabino-6-Phospho-hex-3-ulose | cytosol | 4.1.2.43 | B577_RS46010 | -
6-phospho-3-hexuloisomerase | D-arabino-6-Phospho-hex-3-ulose <-> D-Fructose 6-phosphate | cytosol | 5.3.1.27 | B577_RS46015 or (WP_001149561.1 or B577_RS47200) | -
alpha,beta-Dihydroxyethyl-TPP:formaldehyde glycolaldehydetransferase | alpha,beta-Dihydroxyethyl-ThDP + formaldehyde <-> glycerone + H+ + Thiamine diphosphate | cytosol | - | WP_000006777.1 | -
D-Xylulose-5-phosphate:formaldehyde glycolaldehydetransferase | formaldehyde + D-xylulose 5-phosphate(2-) <-> glycerone + Glyceraldehyde 3-phosphate | cytosol | - | WP_000006777.1 | -
formaldehyde dehydrogenase | hydroxymethylglutathione + NAD+ <-> S-formylglutathionate(1-) + H+ + NADH | cytosol | 1.1.1, 1.1.1.284 | B577_RS28290 | -
S-(hydroxymethyl)glutathione:NADP+ oxidoreductase | S-(hydroxymethyl)glutathione(1-) + NADP+ <-> S-formylglutathionate(1-) + H+ + NADPH | cytosol | 1.1.1.284 | WP_000646113.1 or B577_RS28290 | -

Genes: B577_RS46015, WP_001149561.1, B577_RS47200, B577_RS46010, WP_000006777.1, B577_RS28290, WP_000646113.1